AGORA 1.03 Actinomyces odontolyticus ATCC 17982: genome-scale metabolic model of Actinomyces odontolyticus ATCC 17982
AGORA reconstructs the metabolism of human gut microbes semi-automatically (Magnusdottir et al. 2017, PMID 27893703).

The model has 854 reactions, 793 metabolites and 553 genes. Metabolites by compartment: cytosol 689, extracellular space 104.

Subsystems (reactions, genes):
- Transport, extracellular: 111, 64
- Exchange/demand reaction: 110, 102
- Glycerophospholipid metabolism: 105, 18
- Nucleotide interconversion: 56, 25
- Cell wall biosynthesis: 31, 19
- Valine, leucine, and isoleucine metabolism: 27, 13
- Glycolysis/gluconeogenesis: 23, 21
- Folate metabolism: 20, 10
- Peptide metabolism: 18, 5
- Starch and sucrose metabolism: 18, 7
- Methionine and cysteine metabolism: 17, 12
- Pentose phosphate pathway: 17, 15
- Citric acid cycle: 14, 8
- Pyruvate metabolism: 14, 15
- Glycine, serine, alanine, and threonine metabolism: 14, 15
- Purine catabolism: 12, 10
- Fatty acid synthesis: 12, 6
- Purine synthesis: 12, 12
- Pyrimidine synthesis: 11, 11
- Terpenoid backbone biosynthesis: 11, 9
- Phenylalanine metabolism: 11, 11
- Lysine metabolism: 10, 7
- CoA synthesis: 10, 9
- Reactions with no subsystem: 10, 31
- NAD metabolism: 10, 9
- Inositol phosphate metabolism: 9, 6
- Aminosugar metabolism: 9, 12
- Ubiquinone and other terpenoid-quinone biosynthesis: 9, 7
- Tryptophan metabolism: 9, 8
- Heme synthesis: 9, 9
- Pyrimidine catabolism: 8, 4
- Arginine and proline metabolism: 8, 6
- Fructose and mannose metabolism: 8, 10
- Alanine and aspartate metabolism: 7, 9
- Vitamin B2 metabolism: 6, 7
- Vitamin B6 metabolism: 5, 5
- Pentose and glucuronate interconversions: 5, 8
- Glutamate metabolism: 5, 6
- Nucleotide salvage pathway: 4, 5
- Nitrogen metabolism: 4, 5
- Galactose metabolism: 4, 7
- Urea cycle: 3, 2
- Cholesterol metabolism: 3, 4
- Tyrosine metabolism: 3, 2
- Propanoate metabolism: 3, 4
- Butanoate metabolism: 2, 2
- Biotin metabolism: 2, 2
- Nucleotide sugar metabolism: 2, 2
- tRNA Charging: 2, 2
- Histidine metabolism: 2, 2
- Plant polysaccharide degradation: 2, 2
- Others: 2, 1
- Thiamine metabolism: 2, 3
- Tropane, piperidine and pyridine alkaloid biosynthesis: 1, 0
- Glutathione metabolism: 1, 5
- beta-Alanine metabolism: 1, 1
- Tetrahydrobiopterin metabolism: 1, 1
- Miscellaneous: 1, 0
- Squalene and cholesterol synthesis: 1, 1
- Glyoxylate and dicarboxylate metabolism: 1, 1
- Oxidative phosphorylation: 1, 1
- Lipoate metabolism: 1, 1
- Lipopolysaccharide biosynthesis: 1, 1
- ROS detoxification: 1, 1
- Sulfur metabolism: 1, 1
- Unassigned: 1, 1

Biomass reaction biomass525: 0.0078094 acyl carrier protein + 0.092476 Peptidoglycan polymer (n subunits) + 0.50006 L-alanine + 0.0078094 S-Adenosyl-L-methionine + 0.28827 L-argininium(1+) + 0.23468 L-asparagine + 0.23468 L-aspartate(1-) + 40.1701 ATP + 0.0078094 calcium(2+) + 0.0078094 Chloride + 0.0078094 Coenzyme A + 0.0078094 Co2+ + 0.12988 CTP + 0.0078094 Cu2+ + 0.08898 L-cysteine + 0.011747 dATP + 0.011747 dCTP + 0.011747 dGTP + DNA replication + 0.011747 dTTP + 0.0078094 Flavin adenine dinucleotide oxidized + 0.0078094 Fe2+ + 0.0078094 Fe3+ + 0.25601 L-glutamine + 0.25601 L-glutamate(1-) + 0.5958 Glycine + 0.2091 GTP + 34.7965 Water + 0.092623 L-histidine + 0.28255 L-isoleucine + 0.0078094 potassium + 0.43866 L-leucine + 0.33355 L-lysinium(1+) + 0.14934 L-methionine + 0.0078094 magnesium + 0.0078094 Mn2+ + 0.0078094 Nicotinamide adenine dinucleotide + 0.0078094 Nicotinamide adenine dinucleotide phosphate + 0.18056 L-phenylalanine + 0.21543 L-proline + Protein biosynthesis + 0.0078094 Pyridoxal 5-phosphate + 0.0078094 Riboflavin + RNA transcription + 0.2097 L-serine + 0.0078094 sulfate + 0.24665 L-threonine + 0.055157 L-tryptophan + 0.13425 L-tyrosine + 0.092476 Undecaprenyl diphosphate + 0.14027 UTP + 0.4116 L-valine + 0.0078094 Zinc => 0.092476 Peptidoglycan polymer (n-1 subunits) + 40 ADP + 0.0078094 apoprotein + Produced biomass + 40 proton + 39.9922 hydrogenphosphate + 0.6024 Diphosphate